A KEGG organism pathway
Organism: Salmonella enterica subsp. enterica serovar Typhimurium DT104 (Prokaryotes > Bacteria > Enterobacteria > Salmonella)
Derived from the reference map by orthology, which does not show that the pathway is active here.

Reaction sequence 1
(1) beta-D-Glucose 6-phosphate => D-Glucono-1,5-lactone 6-phosphate. beta-D-Glucose 6-phosphate + NADP+ <=> D-Glucono-1,5-lactone 6-phosphate + NADPH + H+ (R02736, EC 1.1.1.363, 1.1.1.49). Catalysed by glucose-6-phosphate 1-dehydrogenase: zwf (DT104_19011). Alternatively: beta-D-Glucose 6-phosphate + NAD+ <=> D-Glucono-1,5-lactone 6-phosphate + NADH + H+ (R10907, EC 1.1.1.363). Catalysed by glucose-6-phosphate 1-dehydrogenase: zwf.
(2) D-Glucono-1,5-lactone 6-phosphate => 6-Phospho-D-gluconate. D-Glucono-1,5-lactone 6-phosphate + H2O <=> 6-Phospho-D-gluconate (R02035, EC 3.1.1.31). Catalysed by 6-phosphogluconolactonase: ybhE (DT104_08011).
(3) 6-Phospho-D-gluconate => D-Ribulose 5-phosphate. 6-Phospho-D-gluconate + NADP+ <=> D-Ribulose 5-phosphate + CO2 + NADPH + H+ (R01528, EC 1.1.1.44). Catalysed by 6-phosphogluconate dehydrogenase: gnd (DT104_21401). Alternatively: 6-Phospho-D-gluconate + NAD+ <=> D-Ribulose 5-phosphate + CO2 + NADH + H+ (R10221, EC 1.1.1.343). Catalysed by 6-phosphogluconate dehydrogenase: gnd.
(4) D-Ribulose 5-phosphate <=> D-Xylulose 5-phosphate (R01529, EC 5.1.3.1). Catalysed by ribulose-phosphate 3-epimerase: DT104_40891, rpe (DT104_34671).
(5) From the product of step 3: D-Ribulose 5-phosphate <=> D-Ribose 5-phosphate. D-Ribose 5-phosphate <=> D-Ribulose 5-phosphate (R01056, EC 5.3.1.6). Catalysed by ribose 5-phosphate isomerase A: rpiA (DT104_30591).
(6) D-Ribose 5-phosphate + D-Xylulose 5-phosphate <=> Sedoheptulose 7-phosphate + D-Glyceraldehyde 3-phosphate. Sedoheptulose 7-phosphate + D-Glyceraldehyde 3-phosphate <=> D-Ribose 5-phosphate + D-Xylulose 5-phosphate (R01641, EC 2.2.1.1). Catalysed by transketolase: tktB (DT104_25271), tktA (DT104_30731), DT104_23961, DT104_23971.
(7) Sedoheptulose 7-phosphate + D-Glyceraldehyde 3-phosphate <=> D-Erythrose 4-phosphate + D-Fructose 6-phosphate (R08575, EC 2.2.1.2). Catalysed by transaldolase: talA (DT104_25261), talB (DT104_00061).
(8) D-Erythrose 4-phosphate + D-Xylulose 5-phosphate <=> D-Fructose 6-phosphate + D-Glyceraldehyde 3-phosphate. D-Fructose 6-phosphate + D-Glyceraldehyde 3-phosphate <=> D-Erythrose 4-phosphate + D-Xylulose 5-phosphate (R01067, EC 2.2.1.1). Catalysed by transketolase: tktB, tktA, DT104_23961, DT104_23971.
(9) D-Fructose 6-phosphate <=> alpha-D-Glucose 6-phosphate. alpha-D-Glucose 6-phosphate <=> D-Fructose 6-phosphate (R13199, EC 5.3.1.9). Catalysed by glucose-6-phosphate isomerase: pgi (DT104_42151); glucose-6-phosphate isomerase, archaeal: DT104_27591.
(10) alpha-D-Glucose 6-phosphate <=> beta-D-Glucose 6-phosphate (R02739, EC 5.3.1.9). Catalysed by glucose-6-phosphate isomerase: pgi; glucose-6-phosphate isomerase, archaeal: DT104_27591.

Reaction sequence 2
(1) D-Ribulose 5-phosphate + Formaldehyde <=> D-arabino-Hex-3-ulose 6-phosphate (R05338, EC 4.1.2.43). Catalysed by 3-hexulose-6-phosphate synthase: DT104_27571.
(2) D-arabino-Hex-3-ulose 6-phosphate <=> D-Fructose 6-phosphate (R05339, EC 5.3.1.27). Catalysed by 6-phospho-3-hexuloisomerase: DT104_27581.
(3) D-Fructose 6-phosphate => D-Fructose 1,6-bisphosphate. ATP + D-Fructose 6-phosphate <=> ADP + D-Fructose 1,6-bisphosphate (R00756, EC 2.7.1.11). Catalysed by 6-phosphofructokinase 1: pfkA (DT104_40711); 6-phosphofructokinase 2: pfkB (DT104_13031).
(4) D-Fructose 1,6-bisphosphate <=> D-Glyceraldehyde 3-phosphate. D-Fructose 1,6-bisphosphate <=> Glycerone phosphate + D-Glyceraldehyde 3-phosphate (R01068, EC 4.1.2.13). Catalysed by fructose-bisphosphate aldolase, class II: fba (DT104_30651); fructose-bisphosphate aldolase, class I: fbaB (DT104_22001).

Reaction sequence 3
(1) beta-D-Glucose 6-phosphate => D-Glucono-1,5-lactone 6-phosphate. Reaction R02736 (zwf), as in step 1 of reaction sequence 1.
(2) D-Glucono-1,5-lactone 6-phosphate => 6-Phospho-D-gluconate. Reaction R02035 (ybhE), as in step 2 of reaction sequence 1.
(3) 6-Phospho-D-gluconate => 2-Dehydro-3-deoxy-6-phospho-D-gluconate. 6-Phospho-D-gluconate <=> 2-Dehydro-3-deoxy-6-phospho-D-gluconate + H2O (R02036, EC 4.2.1.12). Catalysed by phosphogluconate dehydratase: edd (DT104_19001).
(4) 2-Dehydro-3-deoxy-6-phospho-D-gluconate <=> D-Glyceraldehyde 3-phosphate + Pyruvate (R05605, EC 4.1.2.14). Catalysed by 2-dehydro-3-deoxyphosphogluconate aldolase / (4S)-4-hydroxy-2-oxoglutarate aldolase: kdgA (DT104_18991); 2-dehydro-3-deoxy-phosphogluconate aldolase: DT104_37511.

Further reactions
* D-Ribose 5-phosphate <=> 5-Phospho-alpha-D-ribose 1-diphosphate. ATP + D-Ribose 5-phosphate <=> AMP + 5-Phospho-alpha-D-ribose 1-diphosphate (R01049, EC 2.7.6.1). Catalysed by ribose-phosphate pyrophosphokinase: prsA (DT104_17481).
* 2-Dehydro-3-deoxy-D-gluconate => 2-Dehydro-3-deoxy-6-phospho-D-gluconate. ATP + 2-Dehydro-3-deoxy-D-gluconate <=> ADP + 2-Dehydro-3-deoxy-6-phospho-D-gluconate (R01541, EC 2.7.1.45). Catalysed by 2-dehydro-3-deoxygluconokinase: kdgK (DT104_35951).
* D-Fructose 1,6-bisphosphate => D-Fructose 6-phosphate. D-Fructose 1,6-bisphosphate + H2O <=> D-Fructose 6-phosphate + Orthophosphate (R00762, EC 3.1.3.11). Catalysed by fructose-1,6-bisphosphatase II: glpX (DT104_40941); fructose-1,6-bisphosphatase I: fbp (DT104_44031).
* alpha-D-Glucose 6-phosphate <=> beta-D-Fructose 6-phosphate (R02740, EC 5.3.1.9). Catalysed by glucose-6-phosphate isomerase: pgi; glucose-6-phosphate isomerase, archaeal: DT104_27591.
* D-Gluconic acid => 6-Phospho-D-gluconate. ATP + D-Gluconic acid <=> ADP + 6-Phospho-D-gluconate (R01737, EC 2.7.1.12). Catalysed by gluconokinase: gntK (DT104_35251), idnK (DT104_44751).
* D-Gluconic acid <=> 2-Keto-D-gluconic acid. D-Gluconic acid + NADP+ <=> 2-Keto-D-gluconic acid + NADPH + H+ (R01739, EC 1.1.1.215). Catalysed by glyoxylate/hydroxypyruvate/2-ketogluconate reductase: yiaE (DT104_36311).
* D-Ribose <=> D-Ribose 5-phosphate. ATP + D-Ribose <=> ADP + D-Ribose 5-phosphate (R01051, EC 2.7.1.15). Catalysed by ribokinase: DT104_37771, rbsK (DT104_39121).
* alpha-D-Ribose 1-phosphate <=> D-Ribose 5-phosphate (R01057, EC 5.4.2.2, 5.4.2.7). Catalysed by phosphoglucomutase: pgm (DT104_07211); phosphopentomutase: deoB (DT104_45551).
* 2-Deoxy-D-ribose 1-phosphate <=> 2-Deoxy-D-ribose 5-phosphate (R02749, EC 5.4.2.7). Catalysed by phosphopentomutase: deoB.
* 2-Deoxy-D-ribose 5-phosphate <=> D-Glyceraldehyde 3-phosphate. 2-Deoxy-D-ribose 5-phosphate <=> D-Glyceraldehyde 3-phosphate + Acetaldehyde (R01066, EC 4.1.2.4). Catalysed by deoxyribose-phosphate aldolase: deoC (DT104_45531).
* Deoxyribose <=> 2-Deoxy-D-ribose 5-phosphate. 2-Deoxy-D-ribose 5-phosphate + ADP <=> Deoxyribose + ATP (R02750, EC 2.7.1.15). Catalysed by ribokinase: DT104_37771, rbsK.
* D-Glucose => D-Glucono-1,5-lactone. D-Glucose + Ubiquinone <=> D-Glucono-1,5-lactone + Ubiquinol (R06620, EC 1.1.5.2). Catalysed by quinoprotein glucose dehydrogenase: gcd (DT104_01741).
* 2-Amino-2-deoxy-D-gluconate => D-Glucosaminate-6-phosphate. 2-Amino-2-deoxy-D-gluconate + Protein N(pi)-phospho-L-histidine <=> D-Glucosaminate-6-phosphate + Protein histidine (R10407, EC 2.7.1.203). Catalysed by D-glucosaminate PTS system EIIA component: DT104_37561; D-glucosaminate PTS system EIIB component: DT104_37551; D-glucosaminate PTS system EIIC component: DT104_37541; D-glucosaminate PTS system EIID component: DT104_37531.
* D-Glucosaminate-6-phosphate => 2-Dehydro-3-deoxy-6-phospho-D-gluconate. D-Glucosaminate-6-phosphate <=> 2-Dehydro-3-deoxy-6-phospho-D-gluconate + Ammonia (R10408, EC 4.3.1.29). Catalysed by D-glucosaminate-6-phosphate ammonia-lyase: DT104_37521.

This pathway is Pentose phosphate pathway - Salmonella enterica subsp. enterica serovar Typhimurium DT104.
KEGG pathway send00030
Class: Metabolism > Carbohydrate metabolism

Modules complete in this genome
* Glucuronate degradation, glucuronate => pyruvate + glyceraldehyde-3P (M00061)
* Formaldehyde assimilation, ribulose monophosphate pathway (M00345)
* Pentose phosphate pathway (Pentose phosphate cycle) (M00004)
* PRPP biosynthesis, ribose-5P => PRPP (M00005)
* Pentose phosphate pathway, oxidative phase, glucose-6P => ribulose-5P (M00006)
* Pentose phosphate pathway, non-oxidative phase, fructose-6P => ribose-5P (M00007)
* Entner-Doudoroff pathway, glucose-6P => glyceraldehyde-3P + pyruvate (M00008)
* Pentose phosphate pathway, archaea, fructose-6P => ribose-5P (M00580)
